MGYG000311580.gff (ParkinsonLab/ChickenGIT_modeling): bile acids 3-O-epimerization
Organism: an organism or community that the file does not name
4 reactions and 1 gene.

- H+ + NADH + (5beta,7alpha,12alpha)-7,12-dihydroxy-3-oxocholan-24-oate <=> NAD + (3beta,5beta,7alpha,12alpha)-3,7,12-trihydroxycholan-24-oate in the cytosol. 3beta-hydroxysteroid dehydrogenase (EC 1.1.1.391), encoded by MGYG000311580_16_42702_41866.
- NAD + Isolithocholate <=> H+ + NADH + 3-Oxo-5beta-cholanate in the cytosol. 3beta-hydroxycholanate 3-dehydrogenase (NAD+) forming isoLCA (EC 1.1.1.391), encoded by MGYG000311580_16_42702_41866.
- NAD + 3beta,12alpha-dihydroxy-5beta-cholan-24-oate <=> H+ + NADH + (5beta,12alpha)-12-hydroxy-3-oxocholan-24-oate in the cytosol. 3beta-hydroxycholanate 3-dehydrogenase (NAD+) forming isoDCA (EC 1.1.1.391), encoded by MGYG000311580_16_42702_41866.
- H+ [cytosol] + NADH [cytosol] + (5beta,7alpha,12alpha)-7,12-dihydroxy-3-oxocholan-24-oate [extracellular space] <=> NAD [cytosol] + (3beta,5beta,7alpha,12alpha)-3,7,12-trihydroxycholan-24-oate [extracellular space]. 3-beta hydroxysteroid dehydrogenase, NAD+ dependent (EC 1.1.1.391), encoded by MGYG000311580_16_42702_41866.